One subsystem of AGORA2 Pseudoalteromonas arctica A 37 1 2, a genome-scale metabolic model of Pseudoalteromonas arctica A 37 1 2, version 2.01: 175 reactions and 26 genes (part 2 of 2).
Reactions are grouped by the subsystem they have in other AGORA2 strains.

91. isotetradecanoyl-CDPdiacylglycerolsn-glycerol-3-phosphate 3-phosphatidyltransferase, EC 2.7.8.5
   CDP-1,2-diisotetradecanoylglycerol (12-methyl-tridecanoyl, iso-C14) + Glycerol 3-phosphate -> CMP + H+ + Phosphatidylglycerophosphate (12-methyltridecanoyl, iso-C14)  (cytoplasm)
   Genes: pgsA or PARC_RS18890

92. isotetradecanoyl-Phosphatidylglycerophosphate phosphohydrolase, EC 3.1.3.27
   H2O + Phosphatidylglycerophosphate (12-methyltridecanoyl, iso-C14) -> Phosphatidylglycerol (12-methyltridecanoyl, iso-C14) + phosphate  (cytoplasm)
   Genes: PARC_RS13935

93. isotetradecanoyl-CDPdiacylglycerol-serine O-phosphatidyltransferase, EC 2.7.8.8
   CDP-1,2-diisotetradecanoylglycerol (12-methyl-tridecanoyl, iso-C14) + L-serine -> CMP + H+ + Phosphatidylserine (12-methyl-tridecanoyl, iso-C14)  (cytoplasm)
   Genes: pssA

94. isotetradecanoyl-phosphatidylserine decarboxylase, EC 4.1.1.65
   H+ + Phosphatidylserine (12-methyl-tridecanoyl, iso-C14) -> CO2 + Phosphatidylethanolamine (12-methyl-tridecanoyl, iso-C14)  (cytoplasm)
   Genes: asd

95. isopentadecanoyl-glycerol-3-phosphate O-acyltransferase, EC 2.3.1.15
   Glycerol 3-phosphate + H+ + fa3coa,Iso-C15:0 CoA Isopentadecanoyl-CoA -> 1-isopentadecanoyl-sn-glycerol 3-phosphate (13-methyl-tetradecanoyl, iso-C15) + CoA  (cytoplasm)
   Genes: plsB or (plsY and plsX)

96. isopentadecanoyl-1-acylglycerol-3-phosphate O-acyltransferase, EC 2.3.1.51
   1-isopentadecanoyl-sn-glycerol 3-phosphate (13-methyl-tetradecanoyl, iso-C15) + fa3coa,Iso-C15:0 CoA Isopentadecanoyl-CoA -> CoA + H+ + 1,2-diisopentadecanoyl-sn-glycerol 3-phosphate (13-methyl-tetradecanoyl, iso-C15)  (cytoplasm)
   Genes: PARC_RS06355 or PARC_RS14980

97. isopentadecanoyl-phosphatidate cytidylyltransferase, EC 2.7.7.41
   CTP + H+ + 1,2-diisopentadecanoyl-sn-glycerol 3-phosphate (13-methyl-tetradecanoyl, iso-C15) -> CDP-1,2-diisopentadecanoylglycerol (13-methyl-tetradecanoyl, iso-C15) + Diphosphate  (cytoplasm)
   Genes: PARC_RS05410

98. isopentadecanoyl-CDPdiacylglycerolsn-glycerol-3-phosphate 3-phosphatidyltransferase, EC 2.7.8.5
   CDP-1,2-diisopentadecanoylglycerol (13-methyl-tetradecanoyl, iso-C15) + Glycerol 3-phosphate -> CMP + H+ + Phosphatidylglycerophosphate (13-methyltetradecanoyl, iso-C15)  (cytoplasm)
   Genes: pgsA or PARC_RS18890

99. isopentadecanoyl-Phosphatidylglycerophosphate phosphohydrolase, EC 3.1.3.27
   H2O + Phosphatidylglycerophosphate (13-methyltetradecanoyl, iso-C15) -> Phosphatidylglycerol (13-methyltetradecanoyl, iso-C15) + phosphate  (cytoplasm)
   Genes: PARC_RS13935

100. isopentadecanoyl-CDPdiacylglycerol-serine O-phosphatidyltransferase, EC 2.7.8.8
   CDP-1,2-diisopentadecanoylglycerol (13-methyl-tetradecanoyl, iso-C15) + L-serine -> CMP + H+ + Phosphatidylserine (13-methyl-tetradecanoyl, iso-C15)  (cytoplasm)
   Genes: pssA

101. isopentadecanoyl-phosphatidylserine decarboxylase, EC 4.1.1.65
   H+ + Phosphatidylserine (13-methyl-tetradecanoyl, iso-C15) -> CO2 + Phosphatidylethanolamine (13-methyl-tetradecanoyl, iso-C15)  (cytoplasm)
   Genes: asd

102. isohexadecanoyl-glycerol-3-phosphate O-acyltransferase, EC 2.3.1.15
   Glycerol 3-phosphate + H+ + fa6coa,Iso-C16:0 CoA Isohexadecanoyl-CoA -> 1-isohexadecanoyl-sn-glycerol 3-phosphate (14-methyl-pentadecanoyl, iso-C16) + CoA  (cytoplasm)
   Genes: plsB or (plsX and plsY)

103. isohexadecanoyl-1-acylglycerol-3-phosphate O-acyltransferase, EC 2.3.1.51
   1-isohexadecanoyl-sn-glycerol 3-phosphate (14-methyl-pentadecanoyl, iso-C16) + fa6coa,Iso-C16:0 CoA Isohexadecanoyl-CoA -> CoA + H+ + 1,2-diisohexadecanoyl-sn-glycerol 3-phosphate (14-methyl-pentadecanoyl, iso-C16)  (cytoplasm)
   Genes: PARC_RS06355 or PARC_RS14980

104. isohexadecanoyl-phosphatidate cytidylyltransferase, EC 2.7.7.41
   CTP + H+ + 1,2-diisohexadecanoyl-sn-glycerol 3-phosphate (14-methyl-pentadecanoyl, iso-C16) -> CDP-1,2-diisohexadecanoylglycerol (14-methyl-pentadecanoyl, iso-C16) + Diphosphate  (cytoplasm)
   Genes: PARC_RS05410

105. isohexadecanoyl-CDPdiacylglycerolsn-glycerol-3-phosphate 3-phosphatidyltransferase, EC 2.7.8.5
   CDP-1,2-diisohexadecanoylglycerol (14-methyl-pentadecanoyl, iso-C16) + Glycerol 3-phosphate -> CMP + H+ + Phosphatidylglycerophosphate (14-methylpentadecanoyl, iso-C16)  (cytoplasm)
   Genes: PARC_RS18890 or pgsA

106. isohexadecanoyl-Phosphatidylglycerophosphate phosphohydrolase, EC 3.1.3.27
   H2O + Phosphatidylglycerophosphate (14-methylpentadecanoyl, iso-C16) -> Phosphatidylglycerol (14-methylpentadecanoyl, iso-C16) + phosphate  (cytoplasm)
   Genes: PARC_RS13935

107. isohexadecanoyl-CDPdiacylglycerol-serine O-phosphatidyltransferase, EC 2.7.8.8
   CDP-1,2-diisohexadecanoylglycerol (14-methyl-pentadecanoyl, iso-C16) + L-serine -> CMP + H+ + Phosphatidylserine (14-methyl-pentadecanoyl, iso-C16)  (cytoplasm)
   Genes: pssA

108. isohexadecanoyl-phosphatidylserine decarboxylase, EC 4.1.1.65
   H+ + Phosphatidylserine (14-methyl-pentadecanoyl, iso-C16) -> CO2 + Phosphatidylethanolamine (14-methyl-pentadecanoyl, iso-C16)  (cytoplasm)
   Genes: asd

109. isoheptadecanoyl-glycerol-3-phosphate O-acyltransferase, EC 2.3.1.15
   Glycerol 3-phosphate + fa11coa, Iso-C17:0 CoA Isoheptadecanoyl-CoA -> 1-isoheptadecanoyl-sn-glycerol 3-phosphate (15-methyl-hexadecanoyl, iso-C17) + CoA  (cytoplasm)
   Genes: plsB or (plsX and plsY)

110. isoheptadecanoyl-1-acylglycerol-3-phosphate O-acyltransferase, EC 2.3.1.51
   1-isoheptadecanoyl-sn-glycerol 3-phosphate (15-methyl-hexadecanoyl, iso-C17) + fa11coa, Iso-C17:0 CoA Isoheptadecanoyl-CoA -> CoA + 1,2-diisoheptadecanoyl-sn-glycerol 3-phosphate (15-methyl-hexadecanoyl, iso-C17)  (cytoplasm)
   Genes: PARC_RS06355 or PARC_RS14980

111. isoheptadecanoyl-phosphatidate cytidylyltransferase, EC 2.7.7.41
   CTP + H+ + 1,2-diisoheptadecanoyl-sn-glycerol 3-phosphate (15-methyl-hexadecanoyl, iso-C17) -> CDP-1,2-diisoheptadecanoylglycerol (15-methyl-hexadecanoyl, iso-C17) + Diphosphate  (cytoplasm)
   Genes: PARC_RS05410

112. isoheptadecanoyl-CDPdiacylglycerolsn-glycerol-3-phosphate 3-phosphatidyltransferase, EC 2.7.8.5
   CDP-1,2-diisoheptadecanoylglycerol (15-methyl-hexadecanoyl, iso-C17) + Glycerol 3-phosphate -> CMP + H+ + Phosphatidylglycerophosphate (15-methyl-hexadecanoyl, iso-C17)  (cytoplasm)
   Genes: PARC_RS18890 or pgsA

113. isoheptadecanoyl-Phosphatidylglycerophosphate phosphohydrolase, EC 3.1.3.27
   H2O + Phosphatidylglycerophosphate (15-methyl-hexadecanoyl, iso-C17) -> Phosphatidylglycerol (15-methyl-hexadecanoyl, iso-C17) + phosphate  (cytoplasm)
   Genes: PARC_RS13935

114. isoheptadecanoyl-CDPdiacylglycerol-serine O-phosphatidyltransferase, EC 2.7.8.8
   CDP-1,2-diisoheptadecanoylglycerol (15-methyl-hexadecanoyl, iso-C17) + L-serine -> CMP + H+ + Phosphatidylserine (15-methyl-hexadecanoyl, iso-C17)  (cytoplasm)
   Genes: pssA

115. isoheptadecanoyl-phosphatidylserine decarboxylase, EC 4.1.1.65
   H+ + Phosphatidylserine (15-methyl-hexadecanoyl, iso-C17) -> CO2 + Phosphatidylethanolamine (15-methyl-hexadecanoyl, iso-C17)  (cytoplasm)
   Genes: asd

116. Glycerol-3-Phosphate Dehydrogenase (NAD), EC 1.1.1.94
   Glycerol 3-phosphate + NAD+ <-> Dihydroxyacetone phosphate + H+ + NADH  (cytoplasm)
   Genes: gpsA

117. Alkaline Phosphatase, EC 3.1.3.1
   Dihydroxyacetone phosphate + H2O -> glycerone + phosphate  (cytoplasm)
   Genes: PARC_RS17395 or PARC_RS17285 or PARC_RS17280 or PARC_RS20710

118. glycerol-3-phosphate dehydrogenase (NADP), EC 1.1.1.94
   Glycerol 3-phosphate + NADP+ -> Dihydroxyacetone phosphate + H+ + NADPH  (cytoplasm)
   Genes: gpsA

119. glycerol-3-phosphate dehydrogenase (ubiquinone-8), EC 1.1.99.5
   Glycerol 3-phosphate + Ubiquinone-8 -> Dihydroxyacetone phosphate + Ubiquinol-8  (cytoplasm)
   Genes: glpD

120. glycerol-3-phosphate dehydrogenase (menaquinone-8), EC 1.1.99.5
   Glycerol 3-phosphate + Menaquinone 8 -> Dihydroxyacetone phosphate + Menaquinol 8  (cytoplasm)
   Genes: glpD

121. glycerol-3-phosphate dehydrogenase (demethylmenaquinone-8), EC 1.1.99.5
   2-Demethylmenaquinone 8 + Glycerol 3-phosphate -> 2-Demethylmenaquinol 8 + Dihydroxyacetone phosphate  (cytoplasm)
   Genes: glpD

122. glycerol 3 phosphate dehydrogenase FAD irreversible
   FAD + Glycerol 3-phosphate -> Dihydroxyacetone phosphate + FADH2  (cytoplasm)
   Genes: glpD

123. Phosphatidylserine syntase (n-C18:0), EC 2.7.8.8
   CDP-1,2-dioctadecanoylglycerol + L-serine -> CMP + H+ + phosphatidylserine (dioctadecanoyl, n-C18:0)  (cytoplasm)
   Genes: pssA

124. Phosphatidylserine decarboxylase (n-C18:0), EC 4.1.1.65
   H+ + phosphatidylserine (dioctadecanoyl, n-C18:0) -> CO2 + phosphatidylethanolamine (dioctadecanoyl, n-C18:0)  (cytoplasm)
   Genes: asd

125. diacylglycerol kinase (n-C12:0), EC 2.7.1.107
   1,2-Diacyl-sn-glycerol (didodecanoyl, n-C12:0) + ATP -> ADP + H+ + 1,2-didodecanoyl-sn-glycerol 3-phosphate  (cytoplasm)
   Genes: PARC_RS01630 or PARC_RS01410 or PARC_RS21375

126. diacylglycerol kinase (n-C14:0), EC 2.7.1.107
   1,2-Diacyl-sn-glycerol (ditetradecanoyl, n-C14:0) + ATP -> ADP + H+ + 1,2-ditetradecanoyl-sn-glycerol 3-phosphate  (cytoplasm)
   Genes: PARC_RS01630 or PARC_RS21375 or PARC_RS01410

127. diacylglycerol kinase (n-C14:1), EC 2.7.1.107
   1,2-Diacyl-sn-glycerol (ditetradec-7-enoyl, n-C14:1) + ATP -> ADP + H+ + 1,2-ditetradec-7-enoyl-sn-glycerol 3-phosphate  (cytoplasm)
   Genes: PARC_RS01630 or PARC_RS21375 or PARC_RS01410

128. diacylglycerol kinase (n-C16:0), EC 2.7.1.107
   1,2-Diacyl-sn-glycerol (dihexadecanoyl, n-C16:0) + ATP -> ADP + H+ + 1,2-dihexadecanoyl-sn-glycerol 3-phosphate  (cytoplasm)
   Genes: PARC_RS01410 or PARC_RS21375 or PARC_RS01630

129. diacylglycerol kinase (n-C16:1), EC 2.7.1.107
   1,2-Diacyl-sn-glycerol (dihexadec-9-enoyl, n-C16:1) + ATP -> ADP + H+ + 1,2-dihexadec-9-enoyl-sn-glycerol 3-phosphate  (cytoplasm)
   Genes: PARC_RS21375 or PARC_RS01410 or PARC_RS01630

130. diacylglycerol kinase (n-C18:0), EC 2.7.1.107
   1,2-Diacyl-sn-glycerol (dioctadecanoyl, n-C18:0) + ATP -> ADP + H+ + 1,2-dioctadecanoyl-sn-glycerol 3-phosphate  (cytoplasm)
   Genes: PARC_RS01410 or PARC_RS21375 or PARC_RS01630

131. diacylglycerol kinase (n-C18:1), EC 2.7.1.107
   1,2-Diacyl-sn-glycerol (dioctadec-11-enoyl, n-C18:1) + ATP -> ADP + H+ + 1,2-dioctadec-11-enoyl-sn-glycerol 3-phosphate  (cytoplasm)
   Genes: PARC_RS21375 or PARC_RS01410 or PARC_RS01630

132. Glycerophosphodiester Phosphodiesterase (Glycerophosphocholine), EC 3.1.4.2, 3.1.4.46
   sn-Glycero-3-phosphocholine + H2O -> Choline + Glycerol 3-phosphate + H+  (cytoplasm)
   Genes: PARC_RS03400 or PARC_RS12890

133. anteisoheptadecanoyl-Diacylglycerol kinase, EC 2.7.1.107
   1,2-Dianteisoheptadecanoyl-sn-glycerol + ATP -> ADP + H+ + 1,2-dianteisoheptadecanoyl-sn-glycerol 3-phosphate (14-methyl-hexadecanoyl, anteiso-C17)  (cytoplasm)
   Genes: PARC_RS21375 or PARC_RS01410 or PARC_RS01630

134. anteisopentadecanoyl-Diacylglycerol kinase, EC 2.7.1.107
   1,2-Dianteisopentadecanoyl-sn-glycerol + ATP -> ADP + H+ + 1,2-dianteisopentadecanoyl-sn-glycerol 3-phosphate (12-methyl-tetradecanoyl, anteiso-C15)  (cytoplasm)
   Genes: PARC_RS21375 or PARC_RS01410 or PARC_RS01630

135. isoheptadecanoyl-Diacylglycerol kinase, EC 2.7.1.107
   1,2-Diisoheptadecanoyl-sn-glycerol + ATP -> ADP + H+ + 1,2-diisoheptadecanoyl-sn-glycerol 3-phosphate (15-methyl-hexadecanoyl, iso-C17)  (cytoplasm)
   Genes: PARC_RS01630 or PARC_RS01410 or PARC_RS21375

136. isohexadecanoyl-Diacylglycerol kinase, EC 2.7.1.107
   1,2-Diisohexadecanoyl-sn-glycerol + ATP -> ADP + H+ + 1,2-diisohexadecanoyl-sn-glycerol 3-phosphate (14-methyl-pentadecanoyl, iso-C16)  (cytoplasm)
   Genes: PARC_RS01630 or PARC_RS21375 or PARC_RS01410

137. isopentadecanoyl-Diacylglycerol kinase, EC 2.7.1.107
   1,2-Diisopentadecanoyl-sn-glycerol + ATP -> ADP + H+ + 1,2-diisopentadecanoyl-sn-glycerol 3-phosphate (13-methyl-tetradecanoyl, iso-C15)  (cytoplasm)
   Genes: PARC_RS01630 or PARC_RS21375 or PARC_RS01410

138. isotetradecanoyl-Diacylglycerol kinase, EC 2.7.1.107
   1,2-Diisotetradecanoyl-sn-glycerol + ATP -> ADP + H+ + 1,2-diisotetradecanoyl-sn-glycerol 3-phosphate (12-methyl-tridecanoyl, iso-C14)  (cytoplasm)
   Genes: PARC_RS21375 or PARC_RS01410 or PARC_RS01630

139. Lysophospholipase L1 (2-acylglycerophosphoethanolamine, n-C12:0), EC 3.1.1.5
   1-Acyl-sn-glycero-3-phosphoethanolamine (n-C12:0) + H2O -> laurate + sn-Glycero-3-phosphoethanolamine + H+  (cytoplasm)
   Genes: PARC_RS00275 or PARC_RS15550

140. Glycerophosphodiester phosphodiesterase (Glycerophosphoethanolamine), EC 3.1.4.46
   sn-Glycero-3-phosphoethanolamine + H2O -> Ethanolamine + Glycerol 3-phosphate + H+  (cytoplasm)
   Genes: PARC_RS03400 or PARC_RS12890

141. Lysophospholipase L1 (2-acylglycerophosphoethanolamine, n-C14:0), EC 3.1.1.5
   1-Acyl-sn-glycero-3-phosphoethanolamine (n-C14:0) + H2O -> sn-Glycero-3-phosphoethanolamine + H+ + tetradecanoate (n-C14:0)  (cytoplasm)
   Genes: PARC_RS00275 or PARC_RS15550

142. Lysophospholipase L1 (2-acylglycerophosphoethanolamine, n-C14:1), EC 3.1.1.5
   1-Acyl-sn-glycero-3-phosphoethanolamine (n-C14:1) + H2O -> sn-Glycero-3-phosphoethanolamine + H+ + tetradecenoate (n-C14:1)  (cytoplasm)
   Genes: PARC_RS00275 or PARC_RS15550

143. Lysophospholipase L1 (2-acylglycerophosphoethanolamine, n-C16:0), EC 3.1.1.5
   1-Acyl-sn-glycero-3-phosphoethanolamine (n-C16:0) + H2O -> sn-Glycero-3-phosphoethanolamine + H+ + Hexadecanoate (n-C16:0)  (cytoplasm)
   Genes: PARC_RS00275 or PARC_RS15550

144. Lysophospholipase L1 (2-acylglycerophosphoethanolamine, n-C16:1), EC 3.1.1.5
   1-Acyl-sn-glycero-3-phosphoethanolamine (n-C16:1) + H2O -> sn-Glycero-3-phosphoethanolamine + H+ + Hexadecenoate (n-C16:1)  (cytoplasm)
   Genes: PARC_RS00275 or PARC_RS15550

145. Lysophospholipase L1 (2-acylglycerophosphoethanolamine, n-C18:0), EC 3.1.1.5
   1-Acyl-sn-glycero-3-phosphoethanolamine (n-C18:0) + H2O -> sn-Glycero-3-phosphoethanolamine + H+ + octadecanoate (n-C18:0)  (cytoplasm)
   Genes: PARC_RS00275 or PARC_RS15550

146. Lysophospholipase L1 (2-acylglycerophosphoethanolamine, n-C18:1), EC 3.1.1.5
   1-Acyl-sn-glycero-3-phosphoethanolamine (n-C18:1) + H2O -> sn-Glycero-3-phosphoethanolamine + H+ + octadecenoate (n-C18:1)  (cytoplasm)
   Genes: PARC_RS00275 or PARC_RS15550

147. Lysophospholipase L1 (2-acylglycerophosphoglycerol, n-C12:0), EC 3.1.1.5
   1-Acyl-sn-glycero-3-phosphoglycerol (n-C12:0) + H2O -> laurate + Glycerophosphoglycerol + H+  (cytoplasm)
   Genes: PARC_RS00275 or PARC_RS15550

148. Glycerophosphodiester phosphodiesterase (Glycerophosphoglycerol), EC 3.1.4.46
   Glycerophosphoglycerol + H2O -> Glycerol 3-phosphate + Glycerol + H+  (cytoplasm)
   Genes: PARC_RS12890 or PARC_RS03400

149. Lysophospholipase L1 (2-acylglycerophosphoglycerol, n-C14:0), EC 3.1.1.5
   1-Acyl-sn-glycero-3-phosphoglycerol (n-C14:0) + H2O -> Glycerophosphoglycerol + H+ + tetradecanoate (n-C14:0)  (cytoplasm)
   Genes: PARC_RS00275 or PARC_RS15550

150. Lysophospholipase L1 (2-acylglycerophosphoglycerol, n-C14:1), EC 3.1.1.5
   1-Acyl-sn-glycero-3-phosphoglycerol (n-C14:1) + H2O -> Glycerophosphoglycerol + H+ + tetradecenoate (n-C14:1)  (cytoplasm)
   Genes: PARC_RS00275 or PARC_RS15550

151. Lysophospholipase L1 (2-acylglycerophosphoglycerol, n-C16:0), EC 3.1.1.5
   1-Acyl-sn-glycero-3-phosphoglycerol (n-C16:0) + H2O -> Glycerophosphoglycerol + H+ + Hexadecanoate (n-C16:0)  (cytoplasm)
   Genes: PARC_RS00275 or PARC_RS15550

152. Lysophospholipase L1 (2-acylglycerophosphoglycerol, n-C16:1), EC 3.1.1.5
   1-Acyl-sn-glycero-3-phosphoglycerol (n-C16:1) + H2O -> Glycerophosphoglycerol + H+ + Hexadecenoate (n-C16:1)  (cytoplasm)
   Genes: PARC_RS00275 or PARC_RS15550

153. Lysophospholipase L1 (2-acylglycerophosphoglycerol, n-C18:0), EC 3.1.1.5
   1-Acyl-sn-glycero-3-phosphoglycerol (n-C18:0) + H2O -> Glycerophosphoglycerol + H+ + octadecanoate (n-C18:0)  (cytoplasm)
   Genes: PARC_RS00275 or PARC_RS15550

154. Lysophospholipase L1 (2-acylglycerophosphoglycerol, n-C18:1), EC 3.1.1.5
   1-Acyl-sn-glycero-3-phosphoglycerol (n-C18:1) + H2O -> Glycerophosphoglycerol + H+ + octadecenoate (n-C18:1)  (cytoplasm)
   Genes: PARC_RS00275 or PARC_RS15550

155. Lysophospholipase L2 (2-acylglycerophosphotidate, n-C12:0), EC 3.1.1.5
   2-dodecanoyl-sn-glycerol 3-phosphate + H2O -> laurate + Glycerol 3-phosphate + 2 H+  (cytoplasm)
   Genes: PARC_RS00275 or PARC_RS15550

156. Lysophospholipase L2 (2-acylglycerophosphotidate, n-C14:0), EC 3.1.1.5
   2-tetradecanoyl-sn-glycerol 3-phosphate + H2O -> Glycerol 3-phosphate + 2 H+ + tetradecanoate (n-C14:0)  (cytoplasm)
   Genes: PARC_RS00275 or PARC_RS15550

157. Lysophospholipase L2 (2-acylglycerophosphotidate, n-C14:1), EC 3.1.1.5
   2-tetradec-7-enoyl-sn-glycerol 3-phosphate + H2O -> Glycerol 3-phosphate + 2 H+ + tetradecenoate (n-C14:1)  (cytoplasm)
   Genes: PARC_RS00275 or PARC_RS15550

158. Lysophospholipase L2 (2-acylglycerophosphotidate, n-C16:0), EC 3.1.1.5
   2-hexadecanoyl-sn-glycerol 3-phosphate + H2O -> Glycerol 3-phosphate + 2 H+ + Hexadecanoate (n-C16:0)  (cytoplasm)
   Genes: PARC_RS00275 or PARC_RS15550

159. Lysophospholipase L2 (2-acylglycerophosphotidate, n-C16:1), EC 3.1.1.5
   2-hexadec-9-enoyl-sn-glycerol 3-phosphate + H2O -> Glycerol 3-phosphate + 2 H+ + Hexadecenoate (n-C16:1)  (cytoplasm)
   Genes: PARC_RS00275 or PARC_RS15550

160. Lysophospholipase L2 (2-acylglycerophosphotidate, n-C18:0), EC 3.1.1.5
   2-octadecanoyl-sn-glycerol 3-phosphate + H2O -> Glycerol 3-phosphate + 2 H+ + octadecanoate (n-C18:0)  (cytoplasm)
   Genes: PARC_RS00275 or PARC_RS15550

161. Lysophospholipase L2 (2-acylglycerophosphotidate, n-C18:1), EC 3.1.1.5
   2-octadec-11-enoyl-sn-glycerol 3-phosphate + H2O -> Glycerol 3-phosphate + 2 H+ + octadecenoate (n-C18:1)  (cytoplasm)
   Genes: PARC_RS00275 or PARC_RS15550

162. Lysophospholipase L2 (2-acylglycerophosphoethanolamine, n-C12:0), EC 3.1.1.5
   2-Acyl-sn-glycero-3-phosphoethanolamine (n-C12:0) + H2O -> laurate + sn-Glycero-3-phosphoethanolamine + H+  (cytoplasm)
   Genes: PARC_RS00275 or PARC_RS15550

163. Lysophospholipase L2 (2-acylglycerophosphoethanolamine, n-C14:0), EC 3.1.1.5
   2-Acyl-sn-glycero-3-phosphoethanolamine (n-C14:0) + H2O -> sn-Glycero-3-phosphoethanolamine + H+ + tetradecanoate (n-C14:0)  (cytoplasm)
   Genes: PARC_RS00275 or PARC_RS15550

164. Lysophospholipase L2 (2-acylglycerophosphoethanolamine, n-C14:1), EC 3.1.1.5
   2-Acyl-sn-glycero-3-phosphoethanolamine (n-C14:1) + H2O -> sn-Glycero-3-phosphoethanolamine + H+ + tetradecenoate (n-C14:1)  (cytoplasm)
   Genes: PARC_RS00275 or PARC_RS15550

165. Lysophospholipase L2 (2-acylglycerophosphoethanolamine, n-C16:0), EC 3.1.1.5
   2-Acyl-sn-glycero-3-phosphoethanolamine (n-C16:0) + H2O -> sn-Glycero-3-phosphoethanolamine + H+ + Hexadecanoate (n-C16:0)  (cytoplasm)
   Genes: PARC_RS00275 or PARC_RS15550

166. Lysophospholipase L2 (2-acylglycerophosphoethanolamine, n-C16:1), EC 3.1.1.5
   2-Acyl-sn-glycero-3-phosphoethanolamine (n-C16:1) + H2O -> sn-Glycero-3-phosphoethanolamine + H+ + Hexadecenoate (n-C16:1)  (cytoplasm)
   Genes: PARC_RS00275 or PARC_RS15550

167. Lysophospholipase L2 (2-acylglycerophosphoethanolamine, n-C18:0), EC 3.1.1.5
   2-Acyl-sn-glycero-3-phosphoethanolamine (n-C18:0) + H2O -> sn-Glycero-3-phosphoethanolamine + H+ + octadecanoate (n-C18:0)  (cytoplasm)
   Genes: PARC_RS00275 or PARC_RS15550

168. Lysophospholipase L2 (2-acylglycerophosphoethanolamine, n-C18:1), EC 3.1.1.5
   2-Acyl-sn-glycero-3-phosphoethanolamine (n-C18:1) + H2O -> sn-Glycero-3-phosphoethanolamine + H+ + octadecenoate (n-C18:1)  (cytoplasm)
   Genes: PARC_RS00275 or PARC_RS15550

169. Lysophospholipase L2 (2-acylglycerophosphoglycerol, n-C12:0), EC 3.1.1.5
   2-Acyl-sn-glycero-3-phosphoglycerol (n-C12:0) + H2O -> laurate + Glycerophosphoglycerol + H+  (cytoplasm)
   Genes: PARC_RS00275 or PARC_RS15550

170. Lysophospholipase L2 (2-acylglycerophosphoglycerol, n-C14:0), EC 3.1.1.5
   2-Acyl-sn-glycero-3-phosphoglycerol (n-C14:0) + H2O -> Glycerophosphoglycerol + H+ + tetradecanoate (n-C14:0)  (cytoplasm)
   Genes: PARC_RS00275 or PARC_RS15550

171. Lysophospholipase L2 (2-acylglycerophosphoglycerol, n-C14:1), EC 3.1.1.5
   2-Acyl-sn-glycero-3-phosphoglycerol (n-C14:1) + H2O -> Glycerophosphoglycerol + H+ + tetradecenoate (n-C14:1)  (cytoplasm)
   Genes: PARC_RS00275 or PARC_RS15550

172. Lysophospholipase L2 (2-acylglycerophosphoglycerol, n-C16:0), EC 3.1.1.5
   2-Acyl-sn-glycero-3-phosphoglycerol (n-C16:0) + H2O -> Glycerophosphoglycerol + H+ + Hexadecanoate (n-C16:0)  (cytoplasm)
   Genes: PARC_RS00275 or PARC_RS15550

173. Lysophospholipase L2 (2-acylglycerophosphoglycerol, n-C16:1), EC 3.1.1.5
   2-Acyl-sn-glycero-3-phosphoglycerol (n-C16:1) + H2O -> Glycerophosphoglycerol + H+ + Hexadecenoate (n-C16:1)  (cytoplasm)
   Genes: PARC_RS00275 or PARC_RS15550

174. Lysophospholipase L2 (2-acylglycerophosphoglycerol, n-C18:0), EC 3.1.1.5
   2-Acyl-sn-glycero-3-phosphoglycerol (n-C18:0) + H2O -> Glycerophosphoglycerol + H+ + octadecanoate (n-C18:0)  (cytoplasm)
   Genes: PARC_RS00275 or PARC_RS15550

175. Lysophospholipase L2 (2-acylglycerophosphoglycerol, n-C18:1), EC 3.1.1.5
   2-Acyl-sn-glycero-3-phosphoglycerol (n-C18:1) + H2O -> Glycerophosphoglycerol + H+ + octadecenoate (n-C18:1)  (cytoplasm)
   Genes: PARC_RS00275 or PARC_RS15550

Subsystem: Glycerophospholipid metabolism